# Ribosome - Methanococcus maripaludis DSM 2067
KEGG pathway mmad03010
Organism: Methanococcus maripaludis DSM 2067 (Prokaryotes > Archaea > Methanobacteriota > Methanococcus)
Genes are placed on KEGG's reference pathway by orthology. The organism may not use every step.
Class: Genetic Information Processing > Translation

## Genes
- MMJJ_10720: 23S ribosomal RNA [K01980]
- rplA (MMJJ_07990): large subunit ribosomal protein L1 [K02863]
- MMJJ_08000: large subunit ribosomal protein L10 [K02864]
- MMJJ_15540: large subunit ribosomal protein L10e [K02866]
- rplK (MMJJ_14060): large subunit ribosomal protein L11 [K02867]
- MMJJ_08010: large subunit ribosomal protein L12 [K02869]
- rplN (MMJJ_14300): large subunit ribosomal protein L14 [K02874]
- MMJJ_03580: large subunit ribosomal protein L14e [K02875]
- MMJJ_14180: large subunit ribosomal protein L15 [K02876]
- MMJJ_07600: large subunit ribosomal protein L15e [K02877]
- MMJJ_14210: large subunit ribosomal protein L18 [K02881]
- MMJJ_15170: large subunit ribosomal protein L18e [K02883]
- MMJJ_14220: large subunit ribosomal protein L19e [K02885]
- rplB (MMJJ_12910): 50S ribosomal protein L2 [K02886]
- MMJJ_10010: large subunit ribosomal protein L21e [K02889]
- rplV (MMJJ_14360): large subunit ribosomal protein L22 [K02890]
- rplW (MMJJ_12920): large subunit ribosomal protein L23 [K02892]
- MMJJ_14290: large subunit ribosomal protein L24 [K02895]
- MMJJ_03410: large subunit ribosomal protein L24e [K02896]
- rpmC (MMJJ_14340): large subunit ribosomal protein L29 [K02904]
- rplC (MMJJ_12940): large subunit ribosomal protein L3 [K02906]
- MMJJ_14190: large subunit ribosomal protein L30 [K02907]
- MMJJ_14740: large subunit ribosomal protein L30e [K02908]
- MMJJ_10340: large subunit ribosomal protein L31e [K02910]
- MMJJ_14230: large subunit ribosomal protein L32e [K02912]
- MMJJ_03560: large subunit ribosomal protein L34e [K02915]
- MMJJ_08110: large subunit ribosomal protein L37Ae [K02921]
- MMJJ_16990: large subunit ribosomal protein L37e [K02922]
- MMJJ_09250: large subunit ribosomal protein L39e [K02924]
- MMJJ_09340: ubiquitin-large subunit ribosomal protein L40e [K02927]
- MMJJ_11200: large subunit ribosomal protein L44e [K02929]
- MMJJ_12930: large subunit ribosomal protein L4e [K02930]
- rplE (MMJJ_14270): large subunit ribosomal protein L5 [K02931]
- rplF (MMJJ_14240): 50S ribosomal protein L6 [K02933]
- rplGB (MMJJ_03390): large subunit ribosomal protein L7Ae [K02936]
- rpsK (MMJJ_15190): small subunit ribosomal protein S11 [K02948]
- rpsL (MMJJ_14720): small subunit ribosomal protein S12 [K02950]
- rpsM (MMJJ_15210): small subunit ribosomal protein S13 [K02952]
- MMJJ_14260: small subunit ribosomal protein S14 [K02954]
- MMJJ_12570: small subunit ribosomal protein S15 [K02956]
- rpsQ (MMJJ_14310): small subunit ribosomal protein S17 [K02961]
- MMJJ_04080: small subunit ribosomal protein S17e [K02962]
- rpsS (MMJJ_12900): small subunit ribosomal protein S19 [K02965]
- MMJJ_09280: small subunit ribosomal protein S19e [K02966]
- rpsB (MMJJ_03100): small subunit ribosomal protein S2 [K02967]
- MMJJ_05880: small subunit ribosomal protein S24e [K02974]
- MMJJ_05870: ubiquitin-small subunit ribosomal protein S27Ae [K02977]
- MMJJ_11210: small subunit ribosomal protein S27e [K02978]
- MMJJ_03400: small subunit ribosomal protein S28e [K02979]
- rpsC (MMJJ_14350): small subunit ribosomal protein S3 [K02982]
- MMJJ_03080: small subunit ribosomal protein S3Ae [K02984]
- rpsD (MMJJ_15200): small subunit ribosomal protein S4 [K02986]
- MMJJ_14280: small subunit ribosomal protein S4e [K02987]
- rpsE (MMJJ_14200): small subunit ribosomal protein S5 [K02988]
- MMJJ_16380: small subunit ribosomal protein S6e [K02991]
- rpsG (MMJJ_14710): small subunit ribosomal protein S7 [K02992]
- rpsH (MMJJ_14250): small subunit ribosomal protein S8 [K02994]
- MMJJ_11740: small subunit ribosomal protein S8e [K02995]
- rpsI (MMJJ_15150): small subunit ribosomal protein S9 [K02996]
- MMJJ_14390: small subunit ribosomal protein aS21 [K07580]
